metaCycRxns (SysBioChalmers/RAVEN): sulfolactate degradation II
Organism: an organism or community that the file does not name
4 reactions.

1. Acetyl-CoA:orthophosphate acetyltransferase (PHOSACETYLTRANS-RXN), EC 2.3.1.8
   Acetyl-CoA + Phosphate <=> Acetylphosphate + CoA

2. sulfolactate dehydrogenase (RXN-11738)
   an oxidized electron carrier + 3-sulfolactate => 3-Sulfopyruvate + A(H2)
   Evidence: PMID 19581363

3. sulfopyruvate carboxy-lyase (R231-RXN), EC 4.1.1.79
   3-Sulfopyruvate + H+ => CO2 + Sulfoacetaldehyde

4. acetyl-phosphate:sulfite S-acetyltransferase (acyl-phosphate (RXN-2364), EC 2.3.3.15
   Phosphate + Sulfoacetaldehyde => Acetylphosphate + H+ + Sulfite